Path2Models BMID000000142529: Galactose metabolism
Organism: Clostridium acetobutylicum (strain EA 2018)
23 reactions and 26 genes.
The model assigns no subsystems; reactions are grouped by the KEGG pathway of their KEGG reaction, so a group may be only a fragment of its pathway. Arrows are two-way because the pipeline did not curate directions.

1. alpha-D-Glucose 1-phosphate 1,6-phosphomutase (MNXR34277_i), EC 5.4.2.10, 5.4.2.2, 5.4.2.5, 5.4.2.6, 5.4.2.8
   alpha-D-glucose 6-phosphate(2-) ⇌ alpha-D-glucose 1-phosphate(2-)  (intracellular)
   Genes: CEA_G2351
   KEGG R00959

2. UTP:alpha-D-glucose-1-phosphate uridylyltransferase (MNXR37123_i), EC 2.7.7.9
   H(+) + diphosphate(3-) + UDP-D-glucose(2-) ⇌ H(+) + UTP (3-) + alpha-D-glucose 1-phosphate(2-)  (intracellular)
   Genes: CEA_G2264 or CEA_G2349
   KEGG R00289

3. UDP-glucose:alpha-D-galactose-1-phosphate uridylyltransferase (MNXR56013_i), EC 2.7.7.12
   alpha-D-galactose 1-phosphate(2-) + UDP-D-glucose(2-) ⇌ alpha-D-glucose 1-phosphate(2-) + UDP-alpha-D-galactose  (intracellular)
   Genes: CEA_G2852 or CEA_G2968
   KEGG R00955

4. UDP-glucose 4-epimerase (MNXR55998_i), EC 5.1.3.2
   UDP-D-glucose(2-) ⇌ UDP-alpha-D-galactose  (intracellular)
   Genes: CEA_G0805 or CEA_G1445 or CEA_G2348 or CEA_G2967
   KEGG R00291

5. UTP:alpha-D-galactose-1-phosphate uridylyltransferase (MNXR55540_i), EC 2.7.7.10
   H(+) + diphosphate(3-) + UDP-alpha-D-galactose ⇌ H(+) + UTP (3-) + alpha-D-galactose 1-phosphate(2-)  (intracellular)
   Genes: CEA_G2852 or CEA_G2968
   KEGG R00502

6. ATP:D-galactose 1-phosphotransferase (MNXR32659_i), EC 2.7.1.6
   H(+) + alpha-D-galactose 1-phosphate(2-) + ADP ⇌ ATP + D-galactopyranose  (intracellular)
   Genes: CEA_G2966
   KEGG R01092

7. Galactan galactohydrolase (MNXR59222_i), EC 3.2.1.23
   H2O + galactan ⇌ galactan + D-galactopyranose  (intracellular)
   Genes: CEA_G2528
   KEGG R01105, R06202

8. UTP:D-Tagatose 6-phosphate 1-phosphotransferase (MNXR59464_i), EC 2.7.1.11
   2 H(+) + D-tagatose 1,6-bisphosphate + UDP ⇌ UTP (3-) + D-tagatofuranose 6-phosphate(2-)  (intracellular)
   Genes: CEA_G0528 or CEA_G2958
   KEGG R03238

9. ATP:D-tagatose-6-phosphate 1-phosphotransferase (MNXR4173_i), EC 2.7.1.11, 2.7.1.144, 2.7.1.145, 2.7.1.56
   H(+) + D-tagatose 1,6-bisphosphate + ADP ⇌ ATP + D-tagatofuranose 6-phosphate(2-)  (intracellular)
   Genes: CEA_G2958 or CEA_G0528
   KEGG R03236

10. CTP:D-Tagatose 6-phosphate 1-phosphotransferase (MNXR59463_i), EC 2.7.1.11
   2 H(+) + D-tagatose 1,6-bisphosphate + CDP ⇌ CTP(3-) + D-tagatofuranose 6-phosphate(2-)  (intracellular)
   Genes: CEA_G0528 or CEA_G2958
   KEGG R03237

11. ITP:D-Tagatose 6-phosphate 1-phosphotransferase (MNXR59465_i), EC 2.7.1.11
   2 H(+) + D-tagatose 1,6-bisphosphate + IDP ⇌ ITP(3-) + D-tagatofuranose 6-phosphate(2-)  (intracellular)
   Genes: CEA_G0528 or CEA_G2958
   KEGG R03239

12. D-Galactose 6-phosphate ketol-isomerase (MNXR55526_i), EC 5.3.1.26
   D-tagatofuranose 6-phosphate(2-) ⇌ D-galactose 6-phosphate  (intracellular)
   Genes: CEA_G2960 or CEA_G2961
   KEGG R03240

13. Lactose 6-phosphate 6-phosphogalactohydrolase (MNXR59466_i), EC 3.2.1.85
   H2O + lactose 6-phosphate ⇌ beta-D-glucose + D-galactose 6-phosphate  (intracellular)
   Genes: CEA_G2970
   KEGG R03256, R06110

14. ATP:alpha-D-glucose 6-phosphotransferase (MNXR14890_i), EC 2.7.1.1, 2.7.1.2
   H(+) + alpha-D-glucose 6-phosphate(2-) + ADP ⇌ ATP + alpha-D-glucose  (intracellular)
   Genes: CEA_G2622
   KEGG R01786

15. alpha-D-Glucose 6-phosphate phosphohydrolase (MNXR14892_i), EC 3.1.3.9
   H2O + alpha-D-glucose 6-phosphate(2-) ⇌ phosphate + alpha-D-glucose  (intracellular)
   Genes: CEA_G2622
   KEGG R01788

16. Protein-N(pai)-phosphohistidine:sugar N(pai)-phosphotransferase (MNXR16200_i), EC 2.7.1.69
   2 H(+) + galactitol 1-phosphate + Protein histidine ⇌ galactitol + Protein N(pi)-phospho-L-histidine  (intracellular)
   Genes: CEA_G2963 or CEA_G2964 or CEA_G2965
   KEGG R05570

17. Protein-N(pai)-phosphohistidine:sugar N(pai)-phosphotransferase (MNXR15663_i), EC 2.7.1.69
   2 H(+) + lactose 6-phosphate + Protein histidine ⇌ lactose + Protein N(pi)-phospho-L-histidine  (intracellular)
   Genes: CEA_G2971 or CEA_G2972
   KEGG R04393, R06237

18. Protein-N(pai)-phosphohistidine:N-Acetyl-D-galactosamine N(pai)-phosphotransferase (MNXR60756_i), EC 2.7.1.69
   2 H(+) + Protein histidine + N-acetyl-D-galactosamine 6-phosphate ⇌ N-acetyl-D-galactosamine + Protein N(pi)-phospho-L-histidine  (intracellular)
   Genes: CEA_G1473
   KEGG R08366

19. Protein-N(pai)-phosphohistidine:D-Galactosamine N(pai)-phosphotransferase (MNXR60757_i), EC 2.7.1.69
   2 H(+) + D-galactosamine 6-phosphate + Protein histidine ⇌ Protein N(pi)-phospho-L-histidine + D-Chondrosamine  (intracellular)
   Genes: CEA_G1473
   KEGG R08367

20. D-tagatose 1,6-bisphosphate D-glyceraldehyde-3-phosphate-lyase (glycerone-phosphate-forming) (MNXR5031_i), EC 4.1.2.40
   D-tagatose 1,6-bisphosphate ⇌ D-glyceraldehyde 3-phosphate + glycerone phosphate  (intracellular)
   Genes: CEA_G2959
   KEGG R01069

21. Stachyose fructohydrolase (MNXR59507_i), EC 3.2.1.26
   stachyose + H2O ⇌ beta-D-fructofuranose + manninotriose  (intracellular)
   Genes: CEA_G0436
   KEGG R03635, R06101

22. sucrose glucohydrolase (MNXR55928_i), EC 3.2.1.10, 3.2.1.20, 3.2.1.26, 3.2.1.48
   sucrose + H2O ⇌ beta-D-fructofuranose + D-glucopyranose  (intracellular)
   Genes: CEA_G2898
   KEGG R00801, R06087

23. Raffinose fructohydrolase (MNXR55876_i), EC 3.2.1.26
   H2O + raffinose ⇌ melibiose + beta-D-fructofuranose  (intracellular)
   Genes: CEA_G0436
   KEGG R02410, R06100